Path2Models BMID000000140427: Cyanoamino acid metabolism
Organism: Escherichia coli (strain K12 / W3110 / ATCC 27325 / DSM 5911)
10 reactions and 8 genes.
The model assigns no subsystems; reactions are grouped by the KEGG pathway of their KEGG reaction, so a group may be only a fragment of its pathway. Arrows are two-way because the pipeline did not curate directions.

- (6R)-5,10-methylenetetrahydrofolate + H2O + glycine ⇌ L-serine + (6S)-5,6,7,8-tetrahydrofolate in the intracellular. 5,10-Methylenetetrahydrofolate:glycine hydroxymethyltransferase (EC 2.1.2.1), encoded by Y75_p2504 or Y75_p2837. KEGG R00945.
- H2O + gamma-Glutamyl-beta-cyanoalanine ⇌ H(+) + 3-cyano-L-alaninate + L-glutamate in the intracellular. (5-Glutamyl)-peptide:amino-acid 5-glutamyltransferase (EC 2.3.2.2), encoded by Y75_p3731. KEGG R03970.
- H2O + gamma-glutamyl-beta-aminopropiononitrile ⇌ β-aminopropionitrile + L-glutamate in the intracellular. gamma-Glutamyl-beta-aminopropiononitrile amidohydrolase (EC 2.3.2.2), encoded by Y75_p3731. KEGG R03971.
- H2O + linamarin ⇌ beta-D-glucose + 2-hydroxy-2-methylpropanenitrile in the intracellular. RXN-5341.c (EC 3.2.1.21), encoded by Y75_p2094. KEGG R10040.
- beta-D-glucose + (2R)-2-hydroxy-2-methylbutanenitrile ⇌ lotaustralin + H2O in the intracellular. RXN-9674.c (EC 3.2.1.21), encoded by Y75_p2094. KEGG R10039.
- H2O + dhurrin ⇌ beta-D-glucose + (S)-4-hydroxymandelonitrile in the intracellular. RXN-9588.c (EC 3.2.1.-, 3.2.1.21), encoded by Y75_p2094. KEGG R10035.
- H2O + (R)-amygdalin ⇌ (R)-prunasin + D-glucopyranose in the intracellular. amygdalin beta-glucosidase (EC 3.2.1.117, 3.2.1.21), encoded by Y75_p2094. KEGG R02985.
- H2O + (R)-prunasin ⇌ mandelonitrile + D-glucopyranose in the intracellular. (R)-Prunasin beta-D-glucohydrolase (EC 3.2.1.118, 3.2.1.21), encoded by Y75_p2094. KEGG R02558.
- H(+) + diphosphate(3-) + AMP + L-asparagine zwitterion ⇌ NH4(+) + ATP + L-aspartate(1-) in the intracellular. L-aspartate:ammonia ligase (AMP-forming) (EC 6.3.1.1, 6.3.5.4), encoded by Y75_p3423 or Y75_p0653 or Y75_p1742 or Y75_p2887. KEGG R00483.
- NH4(+) + L-aspartate(1-) ⇌ L-asparagine zwitterion + H2O in the intracellular. L-Asparagine amidohydrolase (EC 3.5.1.1, 3.5.1.38, 3.5.5.4), encoded by Y75_p1742 or Y75_p2887 or Y75_p0653 or Y75_p3423. KEGG R00485.

Genes: Y75_p3423, Y75_p0653, Y75_p1742, Y75_p2887, Y75_p2504, Y75_p2837, Y75_p3731, Y75_p2094